Pathway: Metabolic pathways - Prochlorococcus marinus MIT 9303 (part 2 of 6)
KEGG pathway pmf01100
Organism: Prochlorococcus marinus MIT 9303 (Prokaryotes > Bacteria > Cyanobacteriota > Prochlorococcus)
The steps and any description are KEGG's general ones. This genome's genes are matched to them by orthology.

PreQ1 biosynthesis, GTP => 7-Aminomethyl-7-deazaguanine (module M00988, complete in this genome)
(2) Formamidopyrimidine nucleoside triphosphate <=> 2,5-Diaminopyrimidine nucleoside triphosphate. Formamidopyrimidine nucleoside triphosphate + H2O <=> 2,5-Diaminopyrimidine nucleoside triphosphate + Formate (R05046, EC 3.5.4.16). Catalysed by GTP cyclohydrolase IA: folE.
(3) 2,5-Diaminopyrimidine nucleoside triphosphate <=> 2,5-Diamino-6-(5'-triphosphoryl-3',4'-trihydroxy-2'-oxopentyl)-amino-4-oxopyrimidine (R05048, EC 3.5.4.16). Catalysed by GTP cyclohydrolase IA: folE.
(4) 2,5-Diamino-6-(5'-triphosphoryl-3',4'-trihydroxy-2'-oxopentyl)-amino-4-oxopyrimidine <=> 7,8-Dihydroneopterin 3'-triphosphate. 7,8-Dihydroneopterin 3'-triphosphate + H2O <=> 2,5-Diamino-6-(5'-triphosphoryl-3',4'-trihydroxy-2'-oxopentyl)-amino-4-oxopyrimidine (R04639, EC 3.5.4.16). Catalysed by GTP cyclohydrolase IA: folE.
(5) 7,8-Dihydroneopterin 3'-triphosphate <=> 6-Carboxy-5,6,7,8-tetrahydropterin. 7,8-Dihydroneopterin 3'-triphosphate + H2O <=> 6-Carboxy-5,6,7,8-tetrahydropterin + Acetaldehyde + Triphosphate (R09959, EC 4.1.2.50). Catalysed by 6-pyruvoyltetrahydropterin/6-carboxytetrahydropterin synthase: P9303_02061, P9303_18311.
(6) 6-Carboxy-5,6,7,8-tetrahydropterin <=> 7-Carboxy-7-carbaguanine. 6-Carboxy-5,6,7,8-tetrahydropterin <=> 7-Carboxy-7-carbaguanine + Ammonia (R10002, EC 4.3.99.3). Catalysed by 7-carboxy-7-deazaguanine synthase: nrdG (P9303_29591).
(7) 7-Carboxy-7-carbaguanine <=> 7-Cyano-7-carbaguanine. 2 ATP + Ammonia + 7-Carboxy-7-carbaguanine <=> 2 AMP + 2 Diphosphate + 7-Cyano-7-carbaguanine (R09978, EC 6.3.4.20). Catalysed by 7-cyano-7-deazaguanine synthase: P9303_29671.
(8) 7-Cyano-7-carbaguanine <=> 7-Aminomethyl-7-carbaguanine. 7-Aminomethyl-7-carbaguanine + 2 NADP+ <=> 7-Cyano-7-carbaguanine + 2 NADPH + 2 H+ (R07605, EC 1.7.1.13). Catalysed by 7-cyano-7-deazaguanine reductase: P9303_04701.

Citrate cycle, first carbon oxidation, oxaloacetate => 2-oxoglutarate (module M00010, complete in this genome)
(1) Oxaloacetate + Acetyl-CoA <=> Citrate. Citrate + CoA <=> Acetyl-CoA + H2O + Oxaloacetate (R00351, EC 2.3.3.5). Catalysed by 2-methylcitrate synthase: gltA (P9303_26921).
(2) Citrate <=> Isocitrate. Citrate <=> cis-Aconitate + H2O (R01325, EC 4.2.1.3). Catalysed by aconitate hydratase 2 / 2-methylisocitrate dehydratase: acnB (P9303_29981). Then: Isocitrate <=> cis-Aconitate + H2O (R01900, EC 4.2.1.3). Catalysed by aconitate hydratase 2 / 2-methylisocitrate dehydratase: acnB. Alternatively: Citrate <=> Isocitrate (R01324, EC 4.2.1.3). Catalysed by aconitate hydratase 2 / 2-methylisocitrate dehydratase: acnB.
(3) Isocitrate <=> 2-Oxoglutarate. Isocitrate + NADP+ <=> Oxalosuccinate + NADPH + H+ (R01899, EC 1.1.1.42). Catalysed by isocitrate dehydrogenase: icd (P9303_25761). Then: Oxalosuccinate <=> 2-Oxoglutarate + CO2 (R00268, EC 1.1.1.42). Catalysed by isocitrate dehydrogenase: icd. Alternatively: Isocitrate + NADP+ <=> 2-Oxoglutarate + CO2 + NADPH + H+ (R00267, EC 1.1.1.42). Catalysed by isocitrate dehydrogenase: icd.

Glycolysis, core module involving three-carbon compounds (module M00002, complete in this genome)
(1) Glycerone phosphate <=> D-Glyceraldehyde 3-phosphate. Reaction R01015 (tpi), as in step 4 of module M00165.
(2) D-Glyceraldehyde 3-phosphate <=> 3-Phospho-D-glyceroyl phosphate. Reaction R01061 (gap2), as in step 3 of module M00165. Alternatively: Reaction R01063 (gap2), as in step 3 of module M00165.
(3) 3-Phospho-D-glyceroyl phosphate <=> 3-Phospho-D-glycerate. Reaction R01512 (pgk), as in step 2 of module M00165.
(4) 3-Phospho-D-glycerate <=> 2-Phospho-D-glycerate. 2-Phospho-D-glycerate <=> 3-Phospho-D-glycerate (R01518, EC 5.4.2.12). Catalysed by 2,3-bisphosphoglycerate-independent phosphoglycerate mutase: gpmI (P9303_05081).
(5) 2-Phospho-D-glycerate <=> Phosphoenolpyruvate. 2-Phospho-D-glycerate <=> Phosphoenolpyruvate + H2O (R00658, EC 4.2.1.11). Catalysed by enolase 1/2/3: eno (P9303_27721).
(6) Phosphoenolpyruvate <=> Pyruvate. ATP + Pyruvate <=> ADP + Phosphoenolpyruvate (R00200, EC 2.7.1.40). Catalysed by pyruvate kinase: pykF (P9303_15431).

UDP-MurNAc biosynthesis, Fru-6P => UDP-MurNAc (module M00995, complete in this genome)
(1) D-Fructose 6-phosphate <=> D-Glucosamine 6-phosphate. L-Glutamine + D-Fructose 6-phosphate <=> L-Glutamate + D-Glucosamine 6-phosphate (R00768, EC 2.6.1.16). Catalysed by glutamine---fructose-6-phosphate transaminase (isomerizing): glmS (P9303_26041).
(2) D-Glucosamine 6-phosphate <=> alpha-D-Glucosamine 1-phosphate. alpha-D-Glucosamine 1-phosphate <=> D-Glucosamine 6-phosphate (R02060, EC 5.4.2.10). Catalysed by phosphoglucosamine mutase: P9303_24421.
(3) alpha-D-Glucosamine 1-phosphate <=> N-Acetyl-alpha-D-glucosamine 1-phosphate. Acetyl-CoA + alpha-D-Glucosamine 1-phosphate <=> CoA + N-Acetyl-alpha-D-glucosamine 1-phosphate (R05332, EC 2.3.1.157). Catalysed by bifunctional UDP-N-acetylglucosamine pyrophosphorylase / glucosamine-1-phosphate N-acetyltransferase: glmU (P9303_18871).
(4) N-Acetyl-alpha-D-glucosamine 1-phosphate <=> UDP-N-acetyl-alpha-D-glucosamine. UTP + N-Acetyl-alpha-D-glucosamine 1-phosphate <=> Diphosphate + UDP-N-acetyl-alpha-D-glucosamine (R00416, EC 2.7.7.23). Catalysed by bifunctional UDP-N-acetylglucosamine pyrophosphorylase / glucosamine-1-phosphate N-acetyltransferase: glmU.
(5) UDP-N-acetyl-alpha-D-glucosamine <=> UDP-N-acetyl-3-(1-carboxyvinyl)-D-glucosamine. Phosphoenolpyruvate + UDP-N-acetyl-alpha-D-glucosamine <=> UDP-N-acetyl-3-(1-carboxyvinyl)-D-glucosamine + Orthophosphate (R00660, EC 2.5.1.7). Catalysed by UDP-N-acetylglucosamine 1-carboxyvinyltransferase: P9303_19831.
(6) UDP-N-acetyl-3-(1-carboxyvinyl)-D-glucosamine <=> UDP-N-acetylmuramate. UDP-N-acetylmuramate + NAD+ <=> UDP-N-acetyl-3-(1-carboxyvinyl)-D-glucosamine + NADH + H+ (R03191, EC 1.3.1.98). Catalysed by UDP-N-acetylmuramate dehydrogenase: murB (P9303_00251). Alternatively: UDP-N-acetylmuramate + NADP+ <=> UDP-N-acetyl-3-(1-carboxyvinyl)-D-glucosamine + NADPH + H+ (R03192, EC 1.3.1.98). Catalysed by UDP-N-acetylmuramate dehydrogenase: murB.

Threonine biosynthesis, aspartate => homoserine => threonine (module M00018, complete in this genome)
(1) L-Aspartate <=> 4-Phospho-L-aspartate. Reaction R00480 (lysC), as in step 1 of module M00527.
(2) 4-Phospho-L-aspartate <=> L-Aspartate 4-semialdehyde. Reaction R02291 (asd), as in step 2 of module M00527.
(3) L-Aspartate 4-semialdehyde <=> L-Homoserine. L-Homoserine + NAD+ <=> L-Aspartate 4-semialdehyde + NADH + H+ (R01773, EC 1.1.1.3). Catalysed by homoserine dehydrogenase: thrA (P9303_08881). Alternatively: L-Homoserine + NADP+ <=> L-Aspartate 4-semialdehyde + NADPH + H+ (R01775, EC 1.1.1.3). Catalysed by homoserine dehydrogenase: thrA.
(4) L-Homoserine <=> O-Phospho-L-homoserine. ATP + L-Homoserine <=> ADP + O-Phospho-L-homoserine (R01771, EC 2.7.1.39). Catalysed by homoserine kinase: thrB (P9303_18581).
(5) O-Phospho-L-homoserine <=> L-Threonine. O-Phospho-L-homoserine + H2O <=> L-Threonine + Orthophosphate (R01466, EC 4.2.3.1). Catalysed by threonine synthase: thrC (P9303_30231).

Ornithine biosynthesis, glutamate => ornithine (module M00028, complete in this genome)
(1) L-Glutamate <=> N-Acetyl-L-glutamate. Acetyl-CoA + L-Glutamate <=> CoA + N-Acetyl-L-glutamate (R00259, EC 2.3.1.1). Catalysed by glutamate N-acetyltransferase / amino-acid N-acetyltransferase: argJ (P9303_28231).
(2) N-Acetyl-L-glutamate <=> N-Acetyl-L-glutamate 5-phosphate. ATP + N-Acetyl-L-glutamate <=> ADP + N-Acetyl-L-glutamate 5-phosphate (R02649, EC 2.7.2.8). Catalysed by acetylglutamate kinase: argB (P9303_07341).
(3) N-Acetyl-L-glutamate 5-phosphate <=> N-Acetyl-L-glutamate 5-semialdehyde. N-Acetyl-L-glutamate 5-semialdehyde + Orthophosphate + NADP+ <=> N-Acetyl-L-glutamate 5-phosphate + NADPH + H+ (R03443, EC 1.2.1.38). Catalysed by N-acetyl-gamma-glutamyl-phosphate reductase: argC (P9303_15121).
(4) N-Acetyl-L-glutamate 5-semialdehyde <=> N-Acetylornithine. N-Acetylornithine + 2-Oxoglutarate <=> N-Acetyl-L-glutamate 5-semialdehyde + L-Glutamate (R02283, EC 2.6.1.11). Catalysed by acetylornithine/N-succinyldiaminopimelate aminotransferase: argD (P9303_19841).
(5) N-Acetylornithine <=> L-Ornithine. N-Acetylornithine + L-Glutamate <=> L-Ornithine + N-Acetyl-L-glutamate (R02282, EC 2.3.1.35). Catalysed by glutamate N-acetyltransferase / amino-acid N-acetyltransferase: argJ.

Guanine ribonucleotide biosynthesis, IMP => GDP,GTP (module M00050, complete in this genome)
(1) IMP <=> Xanthosine 5'-phosphate. IMP + NAD+ + H2O <=> Xanthosine 5'-phosphate + NADH + H+ (R01130, EC 1.1.1.205). Catalysed by IMP dehydrogenase: guaB (P9303_09131).
(2) Xanthosine 5'-phosphate <=> GMP. ATP + Xanthosine 5'-phosphate + Ammonia <=> AMP + Diphosphate + GMP (R01230, EC 6.3.5.2). Catalysed by GMP synthase (glutamine-hydrolysing): P9303_00451, P9303_14111. Alternatively: ATP + Xanthosine 5'-phosphate + L-Glutamine + H2O <=> AMP + Diphosphate + GMP + L-Glutamate (R01231, EC 6.3.5.2). Catalysed by GMP synthase (glutamine-hydrolysing): P9303_00451, P9303_14111.
(3) GMP <=> GDP. ATP + GMP <=> ADP + GDP (R00332, EC 2.7.4.8). Catalysed by guanylate kinase: gmk (P9303_06681).
(4) GDP <=> GTP. ATP + GDP <=> ADP + GTP (R00330, EC 2.7.4.6). Catalysed by nucleoside-diphosphate kinase: ndk (P9303_28301).

Pyrimidine ribonucleotide biosynthesis, UMP => UDP/UTP,CDP/CTP (module M00052, complete in this genome)
(1) UMP <=> UDP. ATP + UMP <=> ADP + UDP (R00158, EC 2.7.4.22). Catalysed by uridylate kinase: pyrH (P9303_07621).
(2) UDP <=> UTP. ATP + UDP <=> ADP + UTP (R00156, EC 2.7.4.6). Catalysed by nucleoside-diphosphate kinase: ndk.
(3) UTP <=> CTP. ATP + UTP + Ammonia <=> ADP + Orthophosphate + CTP (R00571, EC 6.3.4.2). Catalysed by CTP synthase: pyrG (P9303_29581). Alternatively: ATP + UTP + L-Glutamine + H2O <=> ADP + Orthophosphate + CTP + L-Glutamate (R00573, EC 6.3.4.2). Catalysed by CTP synthase: pyrG.
(4) CTP <=> CDP. ATP + CDP <=> ADP + CTP (R00570, EC 2.7.4.6). Catalysed by nucleoside-diphosphate kinase: ndk.

NAD biosynthesis, aspartate => quinolinate => NAD (module M00115, complete in this genome)
(1) L-Aspartate <=> Iminoaspartate. L-Aspartate + Oxygen <=> Iminoaspartate + Hydrogen peroxide (R00481, EC 1.4.3.16). Catalysed by L-aspartate oxidase: nadB (P9303_02181).
(2) Iminoaspartate <=> Quinolinate. Quinolinate + 2 H2O + Orthophosphate <=> Iminoaspartate + Glycerone phosphate (R04292, EC 2.5.1.72). Catalysed by quinolinate synthase: nadA (P9303_15631).
(3) Quinolinate <=> Nicotinate D-ribonucleotide. Nicotinate D-ribonucleotide + Diphosphate + CO2 <=> Quinolinate + 5-Phospho-alpha-D-ribose 1-diphosphate (R03348, EC 2.4.2.19). Catalysed by nicotinate-nucleotide pyrophosphorylase (carboxylating): nadC (P9303_27531).
(4) Nicotinate D-ribonucleotide <=> Deamino-NAD+. ATP + Nicotinate D-ribonucleotide <=> Diphosphate + Deamino-NAD+ (R03005, EC 2.7.7.18). Catalysed by nicotinate-nucleotide adenylyltransferase: nadD (P9303_04901).
(5) Deamino-NAD+ <=> NAD+. ATP + Deamino-NAD+ + L-Glutamine + H2O <=> AMP + Diphosphate + NAD+ + L-Glutamate (R00257, EC 6.3.5.1). Catalysed by NAD+ synthase (glutamine-hydrolysing): nadE (P9303_04891).

Coenzyme A biosynthesis, pantothenate => CoA (module M00120, complete in this genome)
(1) Pantothenate <=> D-4'-Phosphopantothenate. ATP + Pantothenate <=> ADP + D-4'-Phosphopantothenate (R03018, EC 2.7.1.33). Catalysed by type III pantothenate kinase: P9303_02601.
(2) D-4'-Phosphopantothenate <=> (R)-4'-Phosphopantothenoyl-L-cysteine. CTP + D-4'-Phosphopantothenate + L-Cysteine <=> CMP + Diphosphate + (R)-4'-Phosphopantothenoyl-L-cysteine (R04231, EC 6.3.2.5). Catalysed by phosphopantothenoylcysteine decarboxylase / phosphopantothenate---cysteine ligase: dfp (P9303_23871).
(3) (R)-4'-Phosphopantothenoyl-L-cysteine <=> Pantetheine 4'-phosphate. (R)-4'-Phosphopantothenoyl-L-cysteine <=> Pantetheine 4'-phosphate + CO2 (R03269, EC 4.1.1.36). Catalysed by phosphopantothenoylcysteine decarboxylase / phosphopantothenate---cysteine ligase: dfp.
(4) Pantetheine 4'-phosphate <=> Dephospho-CoA. ATP + Pantetheine 4'-phosphate <=> Diphosphate + Dephospho-CoA (R03035, EC 2.7.7.3). Catalysed by pantetheine-phosphate adenylyltransferase: coaD (P9303_14961).
(5) Dephospho-CoA <=> CoA. ATP + Dephospho-CoA <=> ADP + CoA (R00130, EC 2.7.1.24). Catalysed by dephospho-CoA kinase: P9303_12621, coaE (P9303_28241).

Biotin biosynthesis, pimeloyl-ACP/CoA => biotin (module M00123, complete in this genome)
(1) Pimeloyl-[acyl-carrier protein] <=> 8-Amino-7-oxononanoate. Pimeloyl-[acyl-carrier protein] + L-Alanine <=> 8-Amino-7-oxononanoate + Acyl-carrier protein + CO2 (R10124, EC 2.3.1.47). Catalysed by 8-amino-7-oxononanoate synthase: bioF (P9303_04591).
(2) New starting compound: Pimeloyl-CoA <=> 8-Amino-7-oxononanoate. Pimeloyl-CoA + L-Alanine <=> 8-Amino-7-oxononanoate + CoA + CO2 (R03210, EC 2.3.1.47). Catalysed by 8-amino-7-oxononanoate synthase: bioF.
(3) 8-Amino-7-oxononanoate <=> 7,8-Diaminononanoate. S-Adenosyl-L-methionine + 8-Amino-7-oxononanoate <=> S-Adenosyl-4-methylthio-2-oxobutanoate + 7,8-Diaminononanoate (R03231, EC 2.6.1.62). Catalysed by adenosylmethionine---8-amino-7-oxononanoate aminotransferase: bioA (P9303_04531).
(4) 7,8-Diaminononanoate <=> Dethiobiotin. ATP + 7,8-Diaminononanoate + CO2 <=> ADP + Orthophosphate + Dethiobiotin (R03182, EC 6.3.3.3). Catalysed by dethiobiotin synthetase: bioD (P9303_04561).
(5) Dethiobiotin <=> Biotin. Dethiobiotin + Sulfur donor + 2 S-Adenosyl-L-methionine + 2 e- + 2 H+ <=> Biotin + 2 L-Methionine + 2 5'-Deoxyadenosine (R01078, EC 2.8.1.6). Catalysed by biotin synthase: bioB (P9303_09961).

Adenine ribonucleotide biosynthesis, IMP => ADP,ATP (module M00049, complete in this genome)
(1) IMP <=> N6-(1,2-Dicarboxyethyl)-AMP. GTP + IMP + L-Aspartate <=> GDP + Orthophosphate + N6-(1,2-Dicarboxyethyl)-AMP (R01135, EC 6.3.4.4). Catalysed by adenylosuccinate synthase: purA (P9303_07421).
(2) N6-(1,2-Dicarboxyethyl)-AMP <=> AMP. N6-(1,2-Dicarboxyethyl)-AMP <=> Fumarate + AMP (R01083, EC 4.3.2.2). Catalysed by adenylosuccinate lyase: purB.
(3) AMP <=> ADP. ATP + AMP <=> 2 ADP (R00127, EC 2.7.4.3). Catalysed by adenylate kinase: adk (P9303_23221).
(4) ADP <=> ATP. ATP + NDP <=> ADP + Nucleoside triphosphate (R00331, EC 2.7.4.6). Catalysed by nucleoside-diphosphate kinase: ndk.

Polyamine biosynthesis, arginine => agmatine => putrescine => spermidine (module M00133, complete in this genome)
(1) L-Arginine <=> Agmatine. L-Arginine <=> Agmatine + CO2 (R00566, EC 4.1.1.19). Catalysed by arginine decarboxylase: speA (P9303_28311).
(2) Agmatine <=> Putrescine. Agmatine + H2O <=> Putrescine + Urea (R01157, EC 3.5.3.11). Catalysed by agmatinase: speB (P9303_29511).
(3) New starting compound: S-Adenosyl-L-methionine <=> S-Adenosylmethioninamine. S-Adenosyl-L-methionine + H+ <=> S-Adenosylmethioninamine + CO2 (R00178, EC 4.1.1.50). Catalysed by S-adenosylmethionine decarboxylase: speD (P9303_22791).
(4) S-Adenosylmethioninamine + Putrescine <=> Spermidine. S-Adenosylmethioninamine + Putrescine <=> 5'-Methylthioadenosine + Spermidine (R01920, EC 2.5.1.16). Catalysed by spermidine synthase: speE (P9303_29501).

CMP-KDO biosynthesis, ribulose-5P => CMP-KDO (module M00063, complete in this genome)
(1) D-Ribulose 5-phosphate <=> D-Arabinose 5-phosphate. D-Arabinose 5-phosphate <=> D-Ribulose 5-phosphate (R01530, EC 5.3.1.13). Catalysed by arabinose-5-phosphate isomerase: P9303_25501.
(2) D-Arabinose 5-phosphate <=> 3-Deoxy-D-manno-octulosonate 8-phosphate. 3-Deoxy-D-manno-octulosonate 8-phosphate + Orthophosphate <=> Phosphoenolpyruvate + D-Arabinose 5-phosphate + H2O (R03254, EC 2.5.1.55). Catalysed by 2-dehydro-3-deoxyphosphooctonate aldolase (KDO 8-P synthase): kdsA (P9303_25561).
(3) 3-Deoxy-D-manno-octulosonate 8-phosphate <=> 3-Deoxy-D-manno-octulosonate. 3-Deoxy-D-manno-octulosonate 8-phosphate + H2O <=> 3-Deoxy-D-manno-octulosonate + Orthophosphate (R03350, EC 3.1.3.45). Catalysed by 3-deoxy-D-manno-octulosonate 8-phosphate phosphatase (KDO 8-P phosphatase): P9303_25511.
(4) 3-Deoxy-D-manno-octulosonate <=> CMP-3-deoxy-D-manno-octulosonate. CTP + 3-Deoxy-D-manno-octulosonate <=> Diphosphate + CMP-3-deoxy-D-manno-octulosonate (R03351, EC 2.7.7.38). Catalysed by 3-deoxy-manno-octulosonate cytidylyltransferase (CMP-KDO synthetase): kdsB (P9303_25531).

Assimilatory sulfate reduction, sulfate => H2S (module M00176, complete in this genome)
(1) Sulfate <=> Adenylyl sulfate. ATP + Sulfate <=> Diphosphate + Adenylyl sulfate (R00529, EC 2.7.7.4). Catalysed by sulfate adenylyltransferase: met3 (P9303_23841).
(2) Adenylyl sulfate <=> 3'-Phosphoadenylyl sulfate. ATP + Adenylyl sulfate <=> ADP + 3'-Phosphoadenylyl sulfate (R00509, EC 2.7.1.25). Catalysed by adenylylsulfate kinase: cysC (P9303_27091).
(3) 3'-Phosphoadenylyl sulfate <=> Sulfite. Thioredoxin + 3'-Phosphoadenylyl sulfate <=> Thioredoxin disulfide + Sulfite + Adenosine 3',5'-bisphosphate (R02021, EC 1.8.4.8). Catalysed by phosphoadenosine phosphosulfate reductase: cysH (P9303_02591).
(4) Sulfite <=> Hydrogen sulfide. Hydrogen sulfide + 6 Oxidized ferredoxin + 3 H2O <=> Sulfite + 6 Reduced ferredoxin + 6 H+ (R00859, EC 1.8.7.1). Catalysed by sulfite reductase (ferredoxin): sir (P9303_16711).

Glycine cleavage system (module M00621, complete in this genome)
(1) Glycine + Lipoylprotein <=> [Protein]-S8-aminomethyldihydrolipoyllysine + CO2 (R03425, EC 1.4.4.2). Catalysed by glycine cleavage system P protein (glycine dehydrogenase): gcvP (P9303_28901).
(2) [Protein]-S8-aminomethyldihydrolipoyllysine + Tetrahydrofolate <=> Dihydrolipoylprotein + 5,10-Methylenetetrahydrofolate + Ammonia (R04125, EC 2.1.2.10). Catalysed by glycine cleavage system T protein (aminomethyltransferase): gcvT (P9303_29531).
(3) Dihydrolipoylprotein <=> Lipoylprotein. Dihydrolipoylprotein + NAD+ <=> Lipoylprotein + NADH + H+ (R03815, EC 1.8.1.4). Catalysed by dihydrolipoyl dehydrogenase: lpd (P9303_19781).
(4) From the substrate of step 2: Glycine + Tetrahydrofolate <=> Ammonia + 5,10-Methylenetetrahydrofolate. Glycine + Tetrahydrofolate + NAD+ <=> 5,10-Methylenetetrahydrofolate + Ammonia + CO2 + NADH + H+ (R01221, EC 1.4.1.27). Catalysed by glycine cleavage system P protein (glycine dehydrogenase): gcvP; dihydrolipoyl dehydrogenase: lpd; glycine cleavage system T protein (aminomethyltransferase): gcvT; glycine cleavage system H protein: gcvH (P9303_28911).

Leucine biosynthesis, 2-oxoisovalerate => 2-oxoisocaproate (module M00432, complete in this genome)
(1) 3-Methyl-2-oxobutanoic acid + Acetyl-CoA <=> alpha-Isopropylmalate. alpha-Isopropylmalate + CoA <=> Acetyl-CoA + 3-Methyl-2-oxobutanoic acid + H2O (R01213, EC 2.3.3.13). Catalysed by 2-isopropylmalate synthase: leuA (P9303_09181).
(2) alpha-Isopropylmalate => (2R,3S)-3-Isopropylmalate. alpha-Isopropylmalate <=> 2-Isopropylmaleate + H2O (R03968, EC 4.2.1.33). Catalysed by 3-isopropylmalate/(R)-2-methylmalate dehydratase large subunit: leuC (P9303_24691); 3-isopropylmalate/(R)-2-methylmalate dehydratase small subunit: leuD (P9303_24681). Then: (2R,3S)-3-Isopropylmalate <=> 2-Isopropylmaleate + H2O (R04001, EC 4.2.1.33). Catalysed by 3-isopropylmalate/(R)-2-methylmalate dehydratase large subunit: leuC; 3-isopropylmalate/(R)-2-methylmalate dehydratase small subunit: leuD.
(3) (2R,3S)-3-Isopropylmalate <=> 4-Methyl-2-oxopentanoate. (2R,3S)-3-Isopropylmalate + NAD+ <=> (2S)-2-Isopropyl-3-oxosuccinate + NADH + H+ (R04426, EC 1.1.1.85). Catalysed by 3-isopropylmalate dehydrogenase: leuB (P9303_17341). Then: 4-Methyl-2-oxopentanoate + CO2 <=> (2S)-2-Isopropyl-3-oxosuccinate (R01652). Non-enzymatic.

Fatty acid biosynthesis, initiation (module M00082, complete in this genome)
(1) Acetyl-CoA <=> Malonyl-CoA. ATP + Acetyl-CoA + HCO3- <=> ADP + Orthophosphate + Malonyl-CoA (R00742, EC 6.4.1.2). Catalysed by acetyl-CoA carboxylase, biotin carboxylase subunit: accC (P9303_03221); acetyl-CoA carboxylase carboxyl transferase subunit alpha: accA (P9303_07821); acetyl-CoA carboxylase carboxyl transferase subunit beta: accD (P9303_17311); acetyl-CoA carboxylase biotin carboxyl carrier protein: accB (P9303_00311).
(2) Malonyl-CoA <=> Malonyl-[acyl-carrier protein]. Malonyl-CoA + Acyl-carrier protein <=> CoA + Malonyl-[acyl-carrier protein] (R01626, EC 2.3.1.39). Catalysed by [acyl-carrier-protein] S-malonyltransferase: fabD (P9303_26561).
(3) From the substrate of step 1: Acetyl-CoA <=> Acetyl-[acyl-carrier protein]. Reaction R01624. No gene is listed for this step.
(4) Acetyl-[acyl-carrier protein] + Malonyl-[acyl-carrier protein] <=> Acetoacetyl-[acp]. Reaction R04355 (fabF), as in step 1 of module M00083.
Alternative to steps 3-4: Acetyl-CoA + Malonyl-[acyl-carrier protein] <=> Acetoacetyl-[acp]. Acetyl-CoA + Malonyl-[acyl-carrier protein] <=> Acetoacetyl-[acp] + CoA + CO2 (R10707, EC 2.3.1.180). Catalysed by 3-oxoacyl-[acyl-carrier-protein] synthase III: fabH (P9303_26551).

Pyruvate oxidation, pyruvate => acetyl-CoA (module M00307, complete in this genome)
(1) Pyruvate + Thiamin diphosphate => 2-(alpha-Hydroxyethyl)thiamine diphosphate. Pyruvate + Thiamin diphosphate <=> 2-(alpha-Hydroxyethyl)thiamine diphosphate + CO2 (R00014, EC 1.2.4.1, 2.2.1.6). Catalysed by pyruvate dehydrogenase E1 component subunit alpha: acoA (P9303_19591); pyruvate dehydrogenase E1 component subunit beta: pdhB (P9303_16211); acetolactate synthase I/II/III large subunit: P9303_01441, ilvB; acetolactate synthase I/III small subunit: ilvN.
(2) 2-(alpha-Hydroxyethyl)thiamine diphosphate + Enzyme N6-(lipoyl)lysine <=> [Dihydrolipoyllysine-residue acetyltransferase] S-acetyldihydrolipoyllysine + Thiamin diphosphate (R03270, EC 1.2.4.1). Catalysed by pyruvate dehydrogenase E1 component subunit alpha: acoA; pyruvate dehydrogenase E1 component subunit beta: pdhB.
(3) [Dihydrolipoyllysine-residue acetyltransferase] S-acetyldihydrolipoyllysine => Acetyl-CoA + Enzyme N6-(dihydrolipoyl)lysine. Acetyl-CoA + Enzyme N6-(dihydrolipoyl)lysine <=> CoA + [Dihydrolipoyllysine-residue acetyltransferase] S-acetyldihydrolipoyllysine (R02569, EC 2.3.1.12). Catalysed by pyruvate dehydrogenase E2 component (dihydrolipoyllysine-residue acetyltransferase): pdhC (P9303_21291).
Alternative to steps 1-3: Pyruvate <=> Acetyl-CoA. Pyruvate + CoA + NAD+ <=> Acetyl-CoA + CO2 + NADH + H+ (R00209, EC 1.2.1.104). Catalysed by pyruvate dehydrogenase E1 component subunit alpha: acoA; pyruvate dehydrogenase E1 component subunit beta: pdhB; dihydrolipoyl dehydrogenase: lpd; pyruvate dehydrogenase E2 component (dihydrolipoyllysine-residue acetyltransferase): pdhC. Alternatively: 2 Reduced ferredoxin + Acetyl-CoA + CO2 + 2 H+ <=> 2 Oxidized ferredoxin + Pyruvate + CoA (R01196, EC 1.2.7.1). Catalysed by pyruvate-ferredoxin/flavodoxin oxidoreductase: P9303_17211. Alternatively: Pyruvate + CoA + Oxidized flavodoxin <=> Acetyl-CoA + CO2 + Reduced flavodoxin (R10866, EC 1.2.8.1). Catalysed by pyruvate-ferredoxin/flavodoxin oxidoreductase: P9303_17211.
(4) Enzyme N6-(dihydrolipoyl)lysine <=> Enzyme N6-(lipoyl)lysine. Enzyme N6-(dihydrolipoyl)lysine + NAD+ <=> Enzyme N6-(lipoyl)lysine + NADH + H+ (R07618, EC 1.8.1.4). Catalysed by dihydrolipoyl dehydrogenase: lpd.

Glycogen biosynthesis, glucose-1P => glycogen/starch (module M00854, complete in this genome)
(1) D-Glucose 1-phosphate <=> UDP-glucose. UTP + D-Glucose 1-phosphate <=> Diphosphate + UDP-glucose (R00289, EC 2.7.7.9). Catalysed by UTP---glucose-1-phosphate uridylyltransferase: P9303_26731.
(2) UDP-glucose <=> Amylose. Reaction R00292. No gene is listed for this step.
(3) From the substrate of step 1: D-Glucose 1-phosphate <=> ADP-glucose. ATP + D-Glucose 1-phosphate <=> Diphosphate + ADP-glucose (R00948, EC 2.7.7.27). Catalysed by glucose-1-phosphate adenylyltransferase: glgC (P9303_16851).
(4) ADP-glucose <=> Amylose. ADP-glucose + Amylose <=> ADP + Amylose (R02421, EC 2.4.1.21). Catalysed by starch synthase: glgA (P9303_18831).
(5) Amylose <=> Starch (R02110, EC 2.4.1.18). Catalysed by 1,4-alpha-glucan branching enzyme: glgB (P9303_18371); 1,4-alpha-glucan branching enzyme: P9303_09171.

Lipoic acid biosynthesis, plants and bacteria, octanoyl-ACP => dihydrolipoyl-E2/H (module M00881, complete in this genome)
(1) Octanoyl-[acp] <=> [Lipoyl-carrier protein E2]-N6-octanoyl-L-lysine. Octanoyl-[acp] + Lipoyl-carrier protein E2 <=> [Lipoyl-carrier protein E2]-N6-octanoyl-L-lysine + Acyl-carrier protein (R12427, EC 2.3.1.181). Catalysed by lipoyl(octanoyl) transferase: lipB (P9303_21401).
(2) [Lipoyl-carrier protein E2]-N6-octanoyl-L-lysine <=> Enzyme N6-(dihydrolipoyl)lysine. [Lipoyl-carrier protein E2]-N6-octanoyl-L-lysine + [Fe-S] cluster scaffold protein carrying a [4Fe-4S]2+ cluster + 2 S-Adenosyl-L-methionine + 2 Reduced [2Fe-2S] ferredoxin + 8 H+ <=> Enzyme N6-(dihydrolipoyl)lysine + [Fe-S] cluster scaffold protein + 2 Hydrogen sulfide + 4 Fe2+ + 2 L-Methionine + 2 5'-Deoxyadenosine + 2 Oxidized [2Fe-2S] ferredoxin (R12423, EC 2.8.1.8). Catalysed by lipoyl synthase: P9303_09741, P9303_23551.
(3) From the substrate of step 1: Octanoyl-[acp] <=> [Glycine cleavage system H]-N6-octanoyl-L-lysine. Octanoyl-[acp] + Glycine cleavage system H <=> [Glycine cleavage system H]-N6-octanoyl-L-lysine + Acyl-carrier protein (R12428, EC 2.3.1.181). Catalysed by lipoyl(octanoyl) transferase: lipB.
(4) [Glycine cleavage system H]-N6-octanoyl-L-lysine <=> Dihydrolipoylprotein. [Glycine cleavage system H]-N6-octanoyl-L-lysine + [Fe-S] cluster scaffold protein carrying a [4Fe-4S]2+ cluster + 2 S-Adenosyl-L-methionine + 2 Reduced [2Fe-2S] ferredoxin + 8 H+ <=> Dihydrolipoylprotein + [Fe-S] cluster scaffold protein + 2 Hydrogen sulfide + 4 Fe2+ + 2 L-Methionine + 2 5'-Deoxyadenosine + 2 Oxidized [2Fe-2S] ferredoxin (R12424, EC 2.8.1.8). Catalysed by lipoyl synthase: P9303_09741, P9303_23551.

Zeaxanthin biosynthesis, lycopene => beta-carotene => zeaxanthin (module M01045, complete in this genome)
(1) Lycopene <=> gamma-Carotene (R05341, EC 5.5.1.19). Catalysed by lycopene beta-cyclase: P9303_09161, P9303_23511.
(2) gamma-Carotene <=> beta-Carotene (R03824, EC 5.5.1.19). Catalysed by lycopene beta-cyclase: P9303_09161, P9303_23511.
(3) beta-Carotene => beta-Cryptoxanthin. beta-Carotene + 2 Reduced ferredoxin + H+ + Oxygen <=> beta-Cryptoxanthin + 2 Oxidized ferredoxin + H2O (R07558, EC 1.14.13.-). Catalysed by beta-carotene hydroxylase: crtR (P9303_24321).
(4) beta-Cryptoxanthin => Zeaxanthin. beta-Cryptoxanthin + 2 Reduced ferredoxin + H+ + Oxygen <=> Zeaxanthin + 2 Oxidized ferredoxin + H2O (R07559, EC 1.14.13.-). Catalysed by beta-carotene hydroxylase: crtR.

Proline biosynthesis, glutamate => proline (module M00015, complete in this genome)
(1) L-Glutamate <=> L-Glutamyl 5-phosphate. ATP + L-Glutamate <=> ADP + L-Glutamyl 5-phosphate (R00239, EC 2.7.2.11). Catalysed by glutamate 5-kinase: proB (P9303_17361).
(2) L-Glutamyl 5-phosphate <=> L-Glutamate 5-semialdehyde. L-Glutamate 5-semialdehyde + Orthophosphate + NADP+ <=> L-Glutamyl 5-phosphate + NADPH + H+ (R03313, EC 1.2.1.41). Catalysed by glutamate-5-semialdehyde dehydrogenase: proA (P9303_18451).
(3) L-Glutamate 5-semialdehyde <=> (S)-1-Pyrroline-5-carboxylate. L-Glutamate 5-semialdehyde <=> (S)-1-Pyrroline-5-carboxylate + H2O (R03314). Non-enzymatic.
(4) (S)-1-Pyrroline-5-carboxylate <=> L-Proline. L-Proline + NADP+ <=> (S)-1-Pyrroline-5-carboxylate + NADPH + H+ (R01251, EC 1.5.1.2). Catalysed by pyrroline-5-carboxylate reductase: proC (P9303_21461).

UDP-Glc biosynthesis, Glc => UDP-Glc (module M00549, complete in this genome)
(1) alpha-D-Glucose <=> alpha-D-Glucose 6-phosphate. ATP + alpha-D-Glucose <=> ADP + alpha-D-Glucose 6-phosphate (R01786, EC 2.7.1.2). Catalysed by glucokinase: glk (P9303_18591); glucokinase: P9303_18441.
(2) alpha-D-Glucose 6-phosphate <=> D-Glucose 1-phosphate. D-Glucose 1-phosphate <=> alpha-D-Glucose 6-phosphate (R00959, EC 5.4.2.2). Catalysed by phosphoglucomutase: pgm (P9303_02691).
(3) D-Glucose 1-phosphate <=> UDP-glucose. Reaction R00289 (P9303_26731), as in step 1 of module M00854.

Arginine biosynthesis, ornithine => arginine (module M00844, complete in this genome)
(1) Carbamoyl phosphate + L-Ornithine <=> L-Citrulline. Carbamoyl phosphate + L-Ornithine <=> Orthophosphate + L-Citrulline (R01398, EC 2.1.3.3). Catalysed by ornithine carbamoyltransferase: argF (P9303_19151).
(2) L-Citrulline + L-Aspartate <=> N-(L-Arginino)succinate. ATP + L-Citrulline + L-Aspartate <=> AMP + Diphosphate + N-(L-Arginino)succinate (R01954, EC 6.3.4.5). Catalysed by argininosuccinate synthase: argG (P9303_30091).
(3) N-(L-Arginino)succinate <=> L-Arginine + Fumarate. N-(L-Arginino)succinate <=> Fumarate + L-Arginine (R01086, EC 4.3.2.1). Catalysed by argininosuccinate lyase: argH (P9303_00121).

Sulfoquinovosyldiacylglycerol (SQDG) biosynthesis, glucose-1P => SQDG (module M01048, complete in this genome)
(1) D-Glucose 1-phosphate <=> UDP-glucose. Reaction R00289 (P9303_26731), as in step 1 of module M00854.
(2) UDP-glucose <=> UDP-6-sulfoquinovose. UDP-glucose + Sulfite <=> UDP-6-sulfoquinovose + H2O (R05775, EC 3.13.1.1). Catalysed by UDP-sulfoquinovose synthase: sqdB (P9303_00511).
(3) UDP-6-sulfoquinovose + 1,2-Diacyl-sn-glycerol <=> Sulfoquinovosyldiacylglycerol. UDP-6-sulfoquinovose + 1,2-Diacyl-sn-glycerol <=> Sulfoquinovosyldiacylglycerol + UDP (R06867). Catalysed by sulfoquinovosyltransferase: P9303_00501.

Cysteine biosynthesis, serine => cysteine (module M00021, complete in this genome)
(1) L-Serine <=> O-Acetyl-L-serine. L-Serine + Acetyl-CoA <=> O-Acetyl-L-serine + CoA (R00586, EC 2.3.1.30). Catalysed by serine O-acetyltransferase: cysE (P9303_01521).
(2) O-Acetyl-L-serine + Hydrogen sulfide <=> L-Cysteine. O-Acetyl-L-serine + Hydrogen sulfide <=> L-Cysteine + Acetate (R00897, EC 2.5.1.47). Catalysed by cysteine synthase: P9303_21201, P9303_26311.

UDP-GlcA/GalA biosynthesis, UDP-Glc => UDP-GlcA => UDP-GalA (module M00999, complete in this genome)
(1) UDP-glucose <=> UDP-glucuronate. UDP-glucose + H2O + 2 NAD+ <=> UDP-glucuronate + 2 NADH + 2 H+ (R00286, EC 1.1.1.22). Catalysed by UDPglucose 6-dehydrogenase: ugd (P9303_25391).
(2) UDP-glucuronate <=> UDP-D-galacturonate (R01385, EC 5.1.3.6). Catalysed by UDP-glucuronate 4-epimerase: P9303_25381.

Cobalamin biosynthesis, anaerobic, uroporphyrinogen III => sirohydrochlorin => cobyrinate a,c-diamide (module M00924, partly present)
(1) Uroporphyrinogen III <=> Precorrin 2. 2 S-Adenosyl-L-methionine + Uroporphyrinogen III <=> 2 S-Adenosyl-L-homocysteine + Precorrin 2 (R03194, EC 2.1.1.107). Catalysed by uroporphyrin-III C-methyltransferase: cysG (P9303_29821).
(2) Precorrin 2 <=> Sirohydrochlorin. Reaction R03947. No gene is listed for this step.
(3) Sirohydrochlorin <=> Cobalt-sirohydrochlorin. Sirohydrochlorin + Cobalt ion <=> Cobalt-sirohydrochlorin + 2 H+ (R05807, EC 4.99.1.3). Catalysed by sirohydrochlorin cobaltochelatase: P9303_12211.
(4) Cobalt-sirohydrochlorin <=> Cobalt-factor III. Cobalt-sirohydrochlorin + S-Adenosyl-L-methionine <=> Cobalt-factor III + S-Adenosyl-L-homocysteine (R05808, EC 2.1.1.151). Catalysed by precorrin-2/cobalt-factor-2 C20-methyltransferase: cobI (P9303_21591).
(5) Cobalt-factor III <=> Cobalt-precorrin 4. S-Adenosyl-L-methionine + Cobalt-factor III + Reduced acceptor <=> S-Adenosyl-L-homocysteine + Cobalt-precorrin 4 + Acceptor (R11580, EC 2.1.1.272). Catalysed by cobalt-precorrin 5A hydrolase / cobalt-factor III methyltransferase / precorrin-3B C17-methyltransferase: cobJ (P9303_23501).
(6) Cobalt-precorrin 4 <=> Cobalt-precorrin 5A. Cobalt-precorrin 4 + S-Adenosyl-L-methionine <=> Cobalt-precorrin 5A + S-Adenosyl-L-homocysteine (R05810, EC 2.1.1.271). Catalysed by precorrin-4/cobalt-precorrin-4 C11-methyltransferase: cobM (P9303_06621).
(7) Cobalt-precorrin 5A <=> Cobalt-precorrin 5B. Cobalt-precorrin 5A + H2O <=> Cobalt-precorrin 5B + Acetaldehyde (R07772, EC 3.7.1.12). Catalysed by cobalt-precorrin 5A hydrolase / cobalt-factor III methyltransferase / precorrin-3B C17-methyltransferase: cobJ.
